SRR9206234.asm1 (Gibbons-Lab/2021_microbiome_course_data): Mannan Metabolism
Organism: an organism or community that the file does not name
7 reactions and 1 gene.
The model file names no subsystems; reactions are grouped by the subsystem or pathway that their identifiers have in BiGG, VMH, KEGG or MetaCyc, so a group may be only a fragment of its pathway.

- Galactomannan(n=4 repeat units mannose, alpha-1,4 man) + 3 H2O → D-Galactose + 3 D-Mannose in the cytosol. Hydrolysis of galactomannan, encoded by k141_7_105.
- Galactomannan(n=6 repeat units mannose, alpha-1,4 man) + 5 H2O → 2 D-Galactose + 4 D-Mannose in the cytosol. Hydrolysis of galactomannan, encoded by k141_7_105.
- Glucomannan (n=4 repeat units, glc beta-1,4 man) + 3 H2O → D-Glucose + 3 D-Mannose in the cytosol. Hydrolysis of glucomannan, encoded by k141_7_105.
- Glucomannan (n=6 repeat units, glc beta-1,4 man) + 5 H2O → 2 D-Glucose + 4 D-Mannose in the cytosol. Hydrolysis of glucomannan, encoded by k141_7_105.
- H2O + Mannotetraose → D-Mannose + Mannotriose (beta-1,4) in the cytosol. Mannase, encoded by k141_7_105.
- H2O + Mannotriose (beta-1,4) → D-Mannose + Mannobiose (beta-1,4) in the cytosol. Mannase, encoded by k141_7_105.
- H2O + Mannobiose (beta-1,4) → 2 D-Mannose in the cytosol. Mannase, encoded by k141_7_105.